AGORA2 Escherichia coli MP021552 7: Reactions with no subsystem
Organism: Escherichia coli MP021552 7
41 reactions and 19 genes.

reaction | equation | compartment | EC | gene rule | PMID
ATP synthase (four protons for one ATP), periplasmatic | ADP [cytosol] + 4 H+ [periplasm] + phosphate [cytosol] => ATP [cytosol] + H2O [cytosol] + 3 H+ [cytosol] | several | - | - | -
cytochrome oxidase bd (ubiquinol-8: 2 protons), periplasmatic | 2 H+ [cytosol] + 0.5 O2 [cytosol] + Ubiquinol-8 [cytosol] => H2O [cytosol] + 2 H+ [periplasm] + Ubiquinone-8 [cytosol] | several | - | - | -
formate dehydrogenase (quinone-8: 2 protons), periplasmatic | Formate [cytosol] + 3 H+ [cytosol] + Ubiquinone-8 [cytosol] => CO2 [cytosol] + 2 H+ [periplasm] + Ubiquinol-8 [cytosol] | several | - | - | -
FMNH2-dependent monooxygenase | Reduced FMN + Isethionic acid + O2 => FMN + glycolaldehyde + H2O + H+ + Sulfite | cytosol | 1.14.14.5 | WP_000055996.1 or ECMP0215527_RS08585 | -
FMNH2-dependent monooxygenase (methanesulfonate) | Reduced FMN + methanesulfonate + O2 => formaldehyde + FMN + H2O + H+ + Sulfite | cytosol | 1.14.14.34, 1.14.14.5, 1.14.14. | WP_000055996.1 or ECMP0215527_RS08585 | -
FMNH2-dependent monooxygenase (ethanesulfonate) | ethanesulfonate + Reduced FMN + O2 => Acetaldehyde + FMN + H2O + H+ + Sulfite | cytosol | - | ECMP0215527_RS08585 or WP_000055996.1 | -
FMNH2-dependent monooxygenase (butanesulfonate) | butanesulfonate + Reduced FMN + O2 => Butanal + FMN + H2O + H+ + Sulfite | cytosol | 1.14.14.5 | WP_000055996.1 or ECMP0215527_RS08585 | -
FMN-dependent monooxygenase (hexanesulfonate) | Reduced FMN + hexanesulfonate + O2 => FMN + H2O + H+ + hexanal + Sulfite | cytosol | - | WP_000055996.1 or ECMP0215527_RS08585 | -
FMNH2-dependent monooxygenase (sulfoacetate) | Reduced FMN + O2 + sulfoacetate => FMN + glyoxylate + H2O + H+ + Sulfite | cytosol | - | WP_000055996.1 or ECMP0215527_RS08585 | -
Fe2 NAD oxidoreductase | 2 Fe2+ + H+ + NAD+ <=> 2 Fe3+ + NADH | cytosol | - | ECMP0215527_RS07875 | -
bio1 | 0.0030965 10-Formyltetrahydrofolate + 0.0030965 2-Demethylmenaquinone 8 + 0.0030965 5-Methyltetrahydrofolate + 0.0030965 acyl carrier protein + 0.025011 Peptidoglycan polymer (n subunits) + 0.0030965 Adenosylcobalamin + 0.42793 L-alanine + 0.0030965 S-Adenosyl-L-methionine + 0.2467 L-arginine + 0.20083 L-asparagine + 0.20083 L-aspartate + 40.1102 ATP + 0.0030965 calcium(2+) + 0.0030965 Chloride + 0.010648 cardiolipin (tetraoctadecanoyl, n-C18:0) + 0.010648 cardiolipin (14-methyl-hexadecanoyl, anteiso-C17) + 0.010648 cardiolipin (15-methyl-hexadecanoyl, iso-C17) + 0.0030965 CoA + 0.0030965 Co2+ + 0.025011 core oligosaccharide lipid A + 0.084104 CTP + 0.0030965 Cu2+ + 0.076147 L-cysteine + 0.015892 dATP + 0.016149 dCTP + 0.016149 dGTP + DNA replication + 0.02504 dTDP-L-rhamnose + 0.015892 dTTP + 0.0030965 FAD + 0.0030965 Fe2+ + 0.0030965 Fe3+ + 0.21909 L-glutamine + 0.21909 L-glutamate + 0.50987 Glycine + 0.0030965 Reduced glutathione + 0.13541 GTP + 35.5403 H2O + 0.079264 L-histidine + 0.2418 L-isoleucine + 0.0030965 potassium + 0.02504 KDO(2)-lipid IV(A) with laurate + 0.37539 L-leucine + 0.28544 L-lysine + 0.1278 L-methionine + 0.0030965 magnesium + 0.0030965 Mn2+ + 0.0030965 Menaquinone 8 + 0.0030965 NAD+ + 0.0030965 NADP+ + 0.010648 phosphatidylethanolamine (dioctadecanoyl, n-C18:0) + 0.010648 Phosphatidylethanolamine (14-methyl-hexadecanoyl, anteiso-C17) + 0.010648 Phosphatidylethanolamine (15-methyl-hexadecanoyl, iso-C17) + 0.010648 Phosphatidylglycerol (dioctadecanoyl, n-C18:0) + 0.010648 Phosphatidylglycerol (14-methyl-hexadecanoyl, anteiso-C17) + 0.010648 Phosphatidylglycerol (15-methyl-hexadecanoyl, iso-C17) + 0.15452 L-phenylalanine + 0.0030965 Protoheme + 0.18435 L-proline + Protein biosynthesis + 0.0030965 Putrescine + 0.0030965 Pyridoxal 5-phosphate + 0.0030965 Ubiquinone-8 + 0.0030965 Riboflavin + RNA transcription + 0.17946 L-serine + 0.0030965 Siroheme + 0.0030965 sulfate + 0.0030965 Spermidine + 0.0030965 5,6,7,8-Tetrahydrofolate + 0.0030965 Thiamine diphosphate + 0.21107 L-threonine + 0.047202 L-tryptophan + 0.12068 L-tyrosine + 0.025011 Undecaprenyl diphosphate + 0.090832 UTP + 0.35223 L-valine + 0.0030965 Zinc => 0.025011 Peptidoglycan polymer (n-1 subunits) + 40 ADP + 0.0030965 apoprotein + Produced biomass + 0.0030965 Cobinamide + 0.0030965 5,6-Dimethylbenzimidazole + 40 H+ + 39.9969 phosphate + 0.4846 Diphosphate | cytosol | - | - | -
flavin reductase (NAD) | H+ + NADH + Riboflavin => NAD+ + Reduced riboflavin | cytosol | 1.5.1.36, 1.5.1.41 | ECMP0215527_RS05935 | -
frdo | Reduced ferredoxin + NADP+ => Oxidized ferredoxin + H+ + NADPH | cytosol | 1.18.1.2 | ECMP0215527_RS25320 or WP_001286998.1 or WP_001390861.1 | -
hydrogen:ferredoxin oxidoreductase | Reduced ferredoxin => Oxidized ferredoxin + Hydrogen | cytosol | 1.12.7.2 | - | -
hydrogenase (ubiquinone-8: 2 protons), periplasmatic | Hydrogen [cytosol] + 2 H+ [cytosol] + Ubiquinone-8 [cytosol] => 2 H+ [periplasm] + Ubiquinol-8 [cytosol] | several | - | - | -
Hydrogenase (menaquinone8: 2 protons), periplasmatic | Hydrogen [cytosol] + 2 H+ [cytosol] + Menaquinone 8 [cytosol] => 2 H+ [periplasm] + Menaquinol 8 [cytosol] | several | - | - | -
Cytochrome oxidase, proton pump (Menaquinol), periplasmatic | 4 H+ [cytosol] + Menaquinol 8 [cytosol] + 0.5 O2 [cytosol] => H2O [cytosol] + 4 H+ [periplasm] + Menaquinone 8 [cytosol] | several | - | - | -
NADH dehydrogenase (menaquinone-8 & 0 protons) | H+ + Menaquinone 8 + NADH => Menaquinol 8 + NAD+ | cytosol | 1.6.5.3 | ECMP0215527_RS09505 or WP_000211045.1 | -
cytochrome oxidase bd (menaquinol-8: 2 protons), periplasmatic | 2 H+ [cytosol] + Menaquinol 8 [cytosol] + 0.5 O2 [cytosol] => H2O [cytosol] + 2 H+ [periplasm] + Menaquinone 8 [cytosol] | several | - | - | -
Dimethyl sulfoxide reductase (Menaquinol 8) | Dimethyl sulfoxide + Menaquinol 8 => Dimethyl sulfide + H2O + Menaquinone 8 | cytosol | 1.8.5.3 | ECMP0215527_RS08375 and ECMP0215527_RS08385 and ECMP0215527_RS08380 | -
Dimethyl sulfoxide reductase (Menaquinol), periplasmatic | Dimethyl sulfoxide [periplasm] + Menaquinol 8 [cytosol] => Dimethyl sulfide [periplasm] + H2O [periplasm] + Menaquinone 8 [cytosol] | several | - | - | -
Ammonia-forming cytochrome c nitrite reductase, periplasmic (Menaquinol), periplasmatic | 2 H+ [periplasm] + 3 Menaquinol 8 [cytosol] + Nitrite [periplasm] => 2 H2O [periplasm] + 3 Menaquinone 8 [cytosol] + Ammonium [periplasm] | several | - | - | -
Nitrate reductase (Menaquinol-8), periplasmatic | 2 H+ [cytosol] + Menaquinol 8 [cytosol] + Nitrate [cytosol] => H2O [cytosol] + 2 H+ [periplasm] + Menaquinone 8 [cytosol] + Nitrite [cytosol] | several | - | - | -
nitrite Reductase (NADH) | 5 H+ + 3 NADH + Nitrite => 2 H2O + 3 NAD+ + Ammonium | cytosol | 1.7.1.15 | 1116132.3.4393_49.peg | -
Nitrite reductase (NADP) | 5 H+ + 3 NADPH + Nitrite => 2 H2O + 3 NADP+ + Ammonium | cytosol | 1.7.1.4 | 1116132.3.4393_49.peg | -
Cytochrome c nitrite reductase | 6 Ferricytochrome c + 2 H2O + Ammonium <=> 6 Ferrocytochrome C + 8 H+ + Nitrite | cytosol | 1.7.2.2 | ECMP0215527_RS26145 | -
Respiratory nitrate reductase, periplasmic (Menaquinol), periplasmatic | Menaquinol 8 [cytosol] + Nitrate [periplasm] => H2O [periplasm] + Menaquinone 8 [cytosol] + Nitrite [periplasm] | several | - | - | -
Ammonia-forming cytochrome c nitrite reductase, periplasmic (Ubiquinol), periplasmatic | 2 H+ [periplasm] + Nitrite [periplasm] + 3 Ubiquinol-8 [cytosol] => 2 H2O [periplasm] + Ammonium [periplasm] + 3 Ubiquinone-8 [cytosol] | several | - | - | -
Trimethylamine N-oxide reductase (menaquinol 8) | H+ + Menaquinol 8 + Trimethylamine N-oxide => H2O + Menaquinone 8 + trimethylamine | cytosol | 1.6.6.9 | ECMP0215527_RS08375 and ECMP0215527_RS08380 and ECMP0215527_RS08385 | -
Trimethylamine N-oxide reductase menaquinol 8 (extracellular) irreversible, periplasmatic | H+ [periplasm] + Menaquinol 8 [cytosol] + Trimethylamine N-oxide [periplasm] => H2O [periplasm] + Menaquinone 8 [cytosol] + trimethylamine [periplasm] | several | - | - | -
Trimethylamine N-oxide reductase demethylmenaquinol 8 (extracellular), periplasmatic | 2-Demethylmenaquinol 8 [cytosol] + H+ [periplasm] + Trimethylamine N-oxide [periplasm] <=> 2-Demethylmenaquinone 8 [cytosol] + H2O [periplasm] + trimethylamine [periplasm] | several | - | - | -
Hydrogenase (Demethylmenaquinone-8: 2 protons) | 2-Demethylmenaquinone 8 + Hydrogen => 2-Demethylmenaquinol 8 | cytosol | 1.12.99.6 | (ECMP0215527_RS08785 or ECMP0215527_RS19995) and (ECMP0215527_RS20010 or ECMP0215527_RS08780) | -
Dimethyl sulfoxide reductase (Demethylmenaquinol 8) | 2-Demethylmenaquinol 8 + Dimethyl sulfoxide => 2-Demethylmenaquinone 8 + Dimethyl sulfide + H2O | cytosol | 1.8.5.3 | ECMP0215527_RS08380 and ECMP0215527_RS08385 and ECMP0215527_RS08375 | -
NADH dehydrogenase (demethylmenaquinone-8 & 0 protons) | 2-Demethylmenaquinone 8 + H+ + NADH => 2-Demethylmenaquinol 8 + NAD+ | cytosol | 1.6.5.3 | WP_000211045.1 or ECMP0215527_RS09505 | -
Dimethyl sulfoxide reductase (2-demethylmenaquinone), periplasmatic | 2-Demethylmenaquinol 8 [cytosol] + Dimethyl sulfoxide [periplasm] => 2-Demethylmenaquinone 8 [cytosol] + Dimethyl sulfide [periplasm] + H2O [periplasm] | several | - | - | -
Trimethylamine N-oxide reductase (demethylmenaquinol 8) | 2-Demethylmenaquinol 8 + H+ + Trimethylamine N-oxide => 2-Demethylmenaquinone 8 + H2O + trimethylamine | cytosol | 1.6.6.9 | ECMP0215527_RS08380 and ECMP0215527_RS08385 and ECMP0215527_RS08375 | -
NADH dehydrogenase (ubiquinone-8 ) | H+ + NADH + Ubiquinone-8 => NAD+ + Ubiquinol-8 | cytosol | 1.6.5.3 | ECMP0215527_RS09505 or WP_000211045.1 | -
NADH dehydrogenase (ubiquinone-8 & 3.5 protons), periplasmatic | 4.5 H+ [cytosol] + NADH [cytosol] + Ubiquinone-8 [cytosol] => 3.5 H+ [periplasm] + NAD+ [cytosol] + Ubiquinol-8 [cytosol] | several | - | - | -
Nitrate reductase (Ubiquinol-8), periplasmatic | 2 H+ [cytosol] + Nitrate [cytosol] + Ubiquinol-8 [cytosol] => H2O [cytosol] + 2 H+ [periplasm] + Nitrite [cytosol] + Ubiquinone-8 [cytosol] | several | - | - | -
Respiratory nitrate reductase, periplasmic (Ubiquinol), periplasmatic | Nitrate [periplasm] + Ubiquinol-8 [cytosol] => H2O [periplasm] + Nitrite [periplasm] + Ubiquinone-8 [cytosol] | several | - | - | -
sn-glycerol 3-phosphate:quinone oxidoreductase | Glycerol 3-phosphate + Chinone <=> Dihydroxyacetone phosphate + Hydroquinone | cytosol | - | WP_001679705.1 | -

Genes: ECMP0215527_RS08375, ECMP0215527_RS08385, ECMP0215527_RS08380, WP_000055996.1, ECMP0215527_RS08585, ECMP0215527_RS07875, ECMP0215527_RS05935, ECMP0215527_RS25320, WP_001286998.1, WP_001390861.1, ECMP0215527_RS08785, ECMP0215527_RS19995, ECMP0215527_RS20010, ECMP0215527_RS08780, ECMP0215527_RS09505, WP_000211045.1, 1116132.3.4393_49.peg, ECMP0215527_RS26145, WP_001679705.1